One subsystem of EMBL GEMs Acidobacterium ailaaui PMMR2, a genome-scale metabolic model of Acidobacterium ailaaui PMMR2: 4 reactions and 4 genes.
The model file names no subsystems; reactions are grouped by the subsystem or pathway that their identifiers have in BiGG, VMH, KEGG or MetaCyc, so a group may be only a fragment of its pathway.

1. Glycolate oxidase, EC 1.1.3.15
   Glycolate + O2 → Glyoxylate + Hydrogen peroxide  (cytosol)
   Genes: WP_026442468.1

2. Glyoxylate oxidase
   Glyoxylate + H2O + NAD+ → 2 H+ + NADH + Oxalate  (cytosol)
   Genes: WP_044934014.1

3. Serine-glyoxilate aminotransferase, EC 2.6.1.45
   Glyoxylate + L-Serine ⇌ Glycine + Hydroxypyruvate  (cytosol)
   Genes: WP_026441476.1

4. Glycine oxidase, EC 1.4.3.19, 1.4.3.3
   Glycine + H2O + O2 → Glyoxylate + Hydrogen peroxide + Ammonium  (cytosol)
   Genes: WP_026441775.1

Subsystem: Glyoxylate and dicarboxylate metabolism